One subsystem of ec3HP (hongzhonglu/Unified_Yeast_GEMs_Database), a genome-scale metabolic model of Saccharomyces cerevisiae S288C: 459 reactions and 29 genes (part 2 of 5).
The model file names no subsystems; reactions are grouped by the subsystem or pathway that their identifiers have in BiGG, VMH, KEGG or MetaCyc, so a group may be only a fragment of its pathway.

- diglyceride (1-16:0, 2-16:1) [endoplasmic reticulum membrane] + phosphatidylcholine (1-18:0, 2-18:1) [endoplasmic reticulum membrane] + 0.0802208 prot_P40345 [cytoplasm] -> triglyceride (1-16:0, 2-16:1, 3-18:1) [endoplasmic reticulum membrane] + 1-acylglycerophosphocholine (18:0) [endoplasmic reticulum membrane]. PC (1-18:0, 2-18:1) diacylglycerol (1-16:0, 2-16:1) acyltransferase, ER membrane (No1), encoded by LRO1 [YNR008W].
- triglyceride (1-16:0, 2-16:1, 3-18:1) [endoplasmic reticulum membrane] + 1-acylglycerophosphocholine (18:1) [endoplasmic reticulum membrane] + 0.0802208 prot_P40345 [cytoplasm] -> diglyceride (1-16:0, 2-16:1) [endoplasmic reticulum membrane] + phosphatidylcholine (1-18:1, 2-18:1) [endoplasmic reticulum membrane]. PC (1-18:1, 2-18:1) diacylglycerol (1-16:0, 2-16:1) acyltransferase, ER membrane (reversible) (No1), encoded by LRO1 [YNR008W].
- diglyceride (1-16:1, 2-16:1) [endoplasmic reticulum membrane] + phosphatidylcholine (1-18:1, 2-18:1) [endoplasmic reticulum membrane] + 0.0802208 prot_P40345 [cytoplasm] -> triglyceride (1-16:1, 2-16:1, 3-18:1) [endoplasmic reticulum membrane] + 1-acylglycerophosphocholine (18:1) [endoplasmic reticulum membrane]. PC (1-18:1, 2-18:1) diacylglycerol (1-16:1, 2-16:1) acyltransferase, ER membrane (No1), encoded by LRO1 [YNR008W].
- triglyceride (1-16:1, 2-16:1, 3-18:1) [endoplasmic reticulum membrane] + 1-acylglycerophosphoethanolamine (16:0) [endoplasmic reticulum membrane] + 0.0802208 prot_P40345 [cytoplasm] -> diglyceride (1-16:1, 2-16:1) [endoplasmic reticulum membrane] + phosphatidylethanolamine (1-16:0, 2-18:1) [endoplasmic reticulum membrane]. PE (1-16:0, 2-18:1) diacylglycerol (1-16:1, 2-16:1) acyltransferase, ER membrane (reversible) (No1), encoded by LRO1 [YNR008W].
- palmitoyl-CoA + diglyceride (1-16:1, 2-16:1) -> pmet_r_2370 in the endoplasmic reticulum membrane. diacylglycerol acyltransferase (1-16:1, 2-16:1, 3-16:0), ER membrane (arm), encoded by ARE1 [YCR048W] or ARE2 [YNR019W] or DGA1 [YOR245C].
- palmitoleoyl-CoA(4-) + diglyceride (1-16:1, 2-16:1) -> pmet_r_2378 in the endoplasmic reticulum membrane. diacylglycerol acyltransferase (1-16:1, 2-16:1, 3-16:1), ER membrane (arm), encoded by ARE1 [YCR048W] or ARE2 [YNR019W] or DGA1 [YOR245C].
- stearoyl-CoA + diglyceride (1-16:1, 2-16:1) -> pmet_r_2386 in the endoplasmic reticulum membrane. diacylglycerol acyltransferase (1-16:1, 2-16:1, 3-18:0), ER membrane (arm), encoded by ARE1 [YCR048W] or ARE2 [YNR019W] or DGA1 [YOR245C].
- oleoyl-CoA + diglyceride (1-16:1, 2-16:1) -> pmet_r_2394 in the endoplasmic reticulum membrane. diacylglycerol acyltransferase (1-16:1, 2-16:1, 3-18:1), ER membrane (arm), encoded by ARE1 [YCR048W] or ARE2 [YNR019W] or DGA1 [YOR245C].
- diglyceride (1-16:1, 2-16:1) [endoplasmic reticulum membrane] + phosphatidylethanolamine (1-16:0, 2-16:1) [endoplasmic reticulum membrane] + 0.0802208 prot_P40345 [cytoplasm] -> triglyceride (1-16:1, 2-16:1, 3-16:1) [endoplasmic reticulum membrane] + 1-acylglycerophosphoethanolamine (16:0) [endoplasmic reticulum membrane]. PE (1-16:0, 2-16:1) diacylglycerol (1-16:1, 2-16:1) acyltransferase, ER membrane (No1), encoded by LRO1 [YNR008W].
- triglyceride (1-16:1, 2-16:1, 3-16:1) [endoplasmic reticulum membrane] + 1-acylglycerophosphoethanolamine (16:0) [endoplasmic reticulum membrane] + 0.0802208 prot_P40345 [cytoplasm] -> diglyceride (1-16:1, 2-16:1) [endoplasmic reticulum membrane] + phosphatidylethanolamine (1-16:0, 2-16:1) [endoplasmic reticulum membrane]. PE (1-16:0, 2-16:1) diacylglycerol (1-16:1, 2-16:1) acyltransferase, ER membrane (reversible) (No1), encoded by LRO1 [YNR008W].
- diglyceride (1-16:1, 2-16:1) [endoplasmic reticulum membrane] + phosphatidylethanolamine (1-16:1, 2-16:1) [endoplasmic reticulum membrane] + 0.0802208 prot_P40345 [cytoplasm] -> triglyceride (1-16:1, 2-16:1, 3-16:1) [endoplasmic reticulum membrane] + 1-acylglycerophosphoethanolamine (16:1) [endoplasmic reticulum membrane]. PE (1-16:1, 2-16:1) diacylglycerol (1-16:1, 2-16:1) acyltransferase, ER membrane (No1), encoded by LRO1 [YNR008W].
- triglyceride (1-16:1, 2-16:1, 3-16:1) [endoplasmic reticulum membrane] + 1-acylglycerophosphoethanolamine (16:1) [endoplasmic reticulum membrane] + 0.0802208 prot_P40345 [cytoplasm] -> diglyceride (1-16:1, 2-16:1) [endoplasmic reticulum membrane] + phosphatidylethanolamine (1-16:1, 2-16:1) [endoplasmic reticulum membrane]. PE (1-16:1, 2-16:1) diacylglycerol (1-16:1, 2-16:1) acyltransferase, ER membrane (reversible) (No1), encoded by LRO1 [YNR008W].
- diglyceride (1-16:1, 2-16:1) [endoplasmic reticulum membrane] + phosphatidylethanolamine (1-18:0, 2-16:1) [endoplasmic reticulum membrane] + 0.0802208 prot_P40345 [cytoplasm] -> triglyceride (1-16:1, 2-16:1, 3-16:1) [endoplasmic reticulum membrane] + 1-acylglycerophosphoethanolamine (18:0) [endoplasmic reticulum membrane]. PE (1-18:0, 2-16:1) diacylglycerol (1-16:1, 2-16:1) acyltransferase, ER membrane (No1), encoded by LRO1 [YNR008W].
- triglyceride (1-16:1, 2-16:1, 3-16:1) [endoplasmic reticulum membrane] + 1-acylglycerophosphoethanolamine (18:0) [endoplasmic reticulum membrane] + 0.0802208 prot_P40345 [cytoplasm] -> diglyceride (1-16:1, 2-16:1) [endoplasmic reticulum membrane] + phosphatidylethanolamine (1-18:0, 2-16:1) [endoplasmic reticulum membrane]. PE (1-18:0, 2-16:1) diacylglycerol (1-16:1, 2-16:1) acyltransferase, ER membrane (reversible) (No1), encoded by LRO1 [YNR008W].
- diglyceride (1-16:1, 2-16:1) [endoplasmic reticulum membrane] + phosphatidylethanolamine (1-18:1, 2-16:1) [endoplasmic reticulum membrane] + 0.0802208 prot_P40345 [cytoplasm] -> triglyceride (1-16:1, 2-16:1, 3-16:1) [endoplasmic reticulum membrane] + 1-acylglycerophosphoethanolamine (18:1) [endoplasmic reticulum membrane]. PE (1-18:1, 2-16:1) diacylglycerol (1-16:1, 2-16:1) acyltransferase, ER membrane (No1), encoded by LRO1 [YNR008W].
- triglyceride (1-16:1, 2-16:1, 3-16:1) [endoplasmic reticulum membrane] + 1-acylglycerophosphoethanolamine (18:1) [endoplasmic reticulum membrane] + 0.0802208 prot_P40345 [cytoplasm] -> diglyceride (1-16:1, 2-16:1) [endoplasmic reticulum membrane] + phosphatidylethanolamine (1-18:1, 2-16:1) [endoplasmic reticulum membrane]. PE (1-18:1, 2-16:1) diacylglycerol (1-16:1, 2-16:1) acyltransferase, ER membrane (reversible) (No1), encoded by LRO1 [YNR008W].
- diglyceride (1-16:1, 2-16:1) [endoplasmic reticulum membrane] + phosphatidylethanolamine (1-16:0, 2-18:1) [endoplasmic reticulum membrane] + 0.0802208 prot_P40345 [cytoplasm] -> triglyceride (1-16:1, 2-16:1, 3-18:1) [endoplasmic reticulum membrane] + 1-acylglycerophosphoethanolamine (16:0) [endoplasmic reticulum membrane]. PE (1-16:0, 2-18:1) diacylglycerol (1-16:1, 2-16:1) acyltransferase, ER membrane (No1), encoded by LRO1 [YNR008W].
- triglyceride (1-16:1, 2-16:1, 3-18:1) [endoplasmic reticulum membrane] + 1-acylglycerophosphoethanolamine (16:1) [endoplasmic reticulum membrane] + 0.0802208 prot_P40345 [cytoplasm] -> diglyceride (1-16:1, 2-16:1) [endoplasmic reticulum membrane] + phosphatidylethanolamine (1-16:1, 2-18:1) [endoplasmic reticulum membrane]. PE (1-16:1, 2-18:1) diacylglycerol (1-16:1, 2-16:1) acyltransferase, ER membrane (reversible) (No1), encoded by LRO1 [YNR008W].
- diglyceride (1-16:1, 2-16:1) [endoplasmic reticulum membrane] + phosphatidylethanolamine (1-16:1, 2-18:1) [endoplasmic reticulum membrane] + 0.0802208 prot_P40345 [cytoplasm] -> triglyceride (1-16:1, 2-16:1, 3-18:1) [endoplasmic reticulum membrane] + 1-acylglycerophosphoethanolamine (16:1) [endoplasmic reticulum membrane]. PE (1-16:1, 2-18:1) diacylglycerol (1-16:1, 2-16:1) acyltransferase, ER membrane (No1), encoded by LRO1 [YNR008W].
- triglyceride (1-16:1, 2-16:1, 3-18:1) [endoplasmic reticulum membrane] + 1-acylglycerophosphoethanolamine (18:0) [endoplasmic reticulum membrane] + 0.0802208 prot_P40345 [cytoplasm] -> diglyceride (1-16:1, 2-16:1) [endoplasmic reticulum membrane] + phosphatidylethanolamine (1-18:0, 2-18:1) [endoplasmic reticulum membrane]. PE (1-18:0, 2-18:1) diacylglycerol (1-16:1, 2-16:1) acyltransferase, ER membrane (reversible) (No1), encoded by LRO1 [YNR008W].
- diglyceride (1-16:1, 2-16:1) [endoplasmic reticulum membrane] + phosphatidylethanolamine (1-18:0, 2-18:1) [endoplasmic reticulum membrane] + 0.0802208 prot_P40345 [cytoplasm] -> triglyceride (1-16:1, 2-16:1, 3-18:1) [endoplasmic reticulum membrane] + 1-acylglycerophosphoethanolamine (18:0) [endoplasmic reticulum membrane]. PE (1-18:0, 2-18:1) diacylglycerol (1-16:1, 2-16:1) acyltransferase, ER membrane (No1), encoded by LRO1 [YNR008W].
- triglyceride (1-16:1, 2-16:1, 3-18:1) [endoplasmic reticulum membrane] + 1-acylglycerophosphoethanolamine (18:1) [endoplasmic reticulum membrane] + 0.0802208 prot_P40345 [cytoplasm] -> diglyceride (1-16:1, 2-16:1) [endoplasmic reticulum membrane] + phosphatidylethanolamine (1-18:1, 2-18:1) [endoplasmic reticulum membrane]. PE (1-18:1, 2-18:1) diacylglycerol (1-16:1, 2-16:1) acyltransferase, ER membrane (reversible) (No1), encoded by LRO1 [YNR008W].
- diglyceride (1-16:1, 2-16:1) [endoplasmic reticulum membrane] + phosphatidylethanolamine (1-18:1, 2-18:1) [endoplasmic reticulum membrane] + 0.0802208 prot_P40345 [cytoplasm] -> triglyceride (1-16:1, 2-16:1, 3-18:1) [endoplasmic reticulum membrane] + 1-acylglycerophosphoethanolamine (18:1) [endoplasmic reticulum membrane]. PE (1-18:1, 2-18:1) diacylglycerol (1-16:1, 2-16:1) acyltransferase, ER membrane (No1), encoded by LRO1 [YNR008W].
- triglyceride (1-16:1, 2-16:1, 3-18:1) [endoplasmic reticulum membrane] + 1-acylglycerophosphocholine (16:0) [endoplasmic reticulum membrane] + 0.0802208 prot_P40345 [cytoplasm] -> diglyceride (1-16:1, 2-16:1) [endoplasmic reticulum membrane] + phosphatidylcholine (1-16:0, 2-18:1) [endoplasmic reticulum membrane]. PC (1-16:0, 2-18:1) diacylglycerol (1-16:1, 2-16:1) acyltransferase, ER membrane (reversible) (No1), encoded by LRO1 [YNR008W].
- diglyceride (1-16:1, 2-16:1) [endoplasmic reticulum membrane] + phosphatidylcholine (1-16:0, 2-16:1) [endoplasmic reticulum membrane] + 0.0802208 prot_P40345 [cytoplasm] -> triglyceride (1-16:1, 2-16:1, 3-16:1) [endoplasmic reticulum membrane] + 1-acylglycerophosphocholine (16:0) [endoplasmic reticulum membrane]. PC (1-16:0, 2-16:1) diacylglycerol (1-16:1, 2-16:1) acyltransferase, ER membrane (No1), encoded by LRO1 [YNR008W].
- triglyceride (1-16:1, 2-16:1, 3-16:1) [endoplasmic reticulum membrane] + 1-acylglycerophosphocholine (16:0) [endoplasmic reticulum membrane] + 0.0802208 prot_P40345 [cytoplasm] -> diglyceride (1-16:1, 2-16:1) [endoplasmic reticulum membrane] + phosphatidylcholine (1-16:0, 2-16:1) [endoplasmic reticulum membrane]. PC (1-16:0, 2-16:1) diacylglycerol (1-16:1, 2-16:1) acyltransferase, ER membrane (reversible) (No1), encoded by LRO1 [YNR008W].
- diglyceride (1-16:1, 2-16:1) [endoplasmic reticulum membrane] + phosphatidylcholine (1-16:1, 2-16:1) [endoplasmic reticulum membrane] + 0.0802208 prot_P40345 [cytoplasm] -> triglyceride (1-16:1, 2-16:1, 3-16:1) [endoplasmic reticulum membrane] + 1-acylglycerophosphocholine (16:1) [endoplasmic reticulum membrane]. PC (1-16:1, 2-16:1) diacylglycerol (1-16:1, 2-16:1) acyltransferase, ER membrane (No1), encoded by LRO1 [YNR008W].
- triglyceride (1-16:1, 2-16:1, 3-16:1) [endoplasmic reticulum membrane] + 1-acylglycerophosphocholine (16:1) [endoplasmic reticulum membrane] + 0.0802208 prot_P40345 [cytoplasm] -> diglyceride (1-16:1, 2-16:1) [endoplasmic reticulum membrane] + phosphatidylcholine (1-16:1, 2-16:1) [endoplasmic reticulum membrane]. PC (1-16:1, 2-16:1) diacylglycerol (1-16:1, 2-16:1) acyltransferase, ER membrane (reversible) (No1), encoded by LRO1 [YNR008W].
- diglyceride (1-16:1, 2-16:1) [endoplasmic reticulum membrane] + phosphatidylcholine (1-18:0, 2-16:1) [endoplasmic reticulum membrane] + 0.0802208 prot_P40345 [cytoplasm] -> triglyceride (1-16:1, 2-16:1, 3-16:1) [endoplasmic reticulum membrane] + 1-acylglycerophosphocholine (18:0) [endoplasmic reticulum membrane]. PC (1-18:0, 2-16:1) diacylglycerol (1-16:1, 2-16:1) acyltransferase, ER membrane (No1), encoded by LRO1 [YNR008W].
- triglyceride (1-16:1, 2-16:1, 3-16:1) [endoplasmic reticulum membrane] + 1-acylglycerophosphocholine (18:0) [endoplasmic reticulum membrane] + 0.0802208 prot_P40345 [cytoplasm] -> diglyceride (1-16:1, 2-16:1) [endoplasmic reticulum membrane] + phosphatidylcholine (1-18:0, 2-16:1) [endoplasmic reticulum membrane]. PC (1-18:0, 2-16:1) diacylglycerol (1-16:1, 2-16:1) acyltransferase, ER membrane (reversible) (No1), encoded by LRO1 [YNR008W].
- diglyceride (1-16:1, 2-16:1) [endoplasmic reticulum membrane] + phosphatidylcholine (1-18:1, 2-16:1) [endoplasmic reticulum membrane] + 0.0802208 prot_P40345 [cytoplasm] -> triglyceride (1-16:1, 2-16:1, 3-16:1) [endoplasmic reticulum membrane] + 1-acylglycerophosphocholine (18:1) [endoplasmic reticulum membrane]. PC (1-18:1, 2-16:1) diacylglycerol (1-16:1, 2-16:1) acyltransferase, ER membrane (No1), encoded by LRO1 [YNR008W].
- triglyceride (1-16:1, 2-16:1, 3-16:1) [endoplasmic reticulum membrane] + 1-acylglycerophosphocholine (18:1) [endoplasmic reticulum membrane] + 0.0802208 prot_P40345 [cytoplasm] -> diglyceride (1-16:1, 2-16:1) [endoplasmic reticulum membrane] + phosphatidylcholine (1-18:1, 2-16:1) [endoplasmic reticulum membrane]. PC (1-18:1, 2-16:1) diacylglycerol (1-16:1, 2-16:1) acyltransferase, ER membrane (reversible) (No1), encoded by LRO1 [YNR008W].
- diglyceride (1-16:1, 2-16:1) [endoplasmic reticulum membrane] + phosphatidylcholine (1-16:0, 2-18:1) [endoplasmic reticulum membrane] + 0.0802208 prot_P40345 [cytoplasm] -> triglyceride (1-16:1, 2-16:1, 3-18:1) [endoplasmic reticulum membrane] + 1-acylglycerophosphocholine (16:0) [endoplasmic reticulum membrane]. PC (1-16:0, 2-18:1) diacylglycerol (1-16:1, 2-16:1) acyltransferase, ER membrane (No1), encoded by LRO1 [YNR008W].
- triglyceride (1-16:1, 2-16:1, 3-18:1) [endoplasmic reticulum membrane] + 1-acylglycerophosphocholine (16:1) [endoplasmic reticulum membrane] + 0.0802208 prot_P40345 [cytoplasm] -> diglyceride (1-16:1, 2-16:1) [endoplasmic reticulum membrane] + phosphatidylcholine (1-16:1, 2-18:1) [endoplasmic reticulum membrane]. PC (1-16:1, 2-18:1) diacylglycerol (1-16:1, 2-16:1) acyltransferase, ER membrane (reversible) (No1), encoded by LRO1 [YNR008W].
- diglyceride (1-16:1, 2-16:1) [endoplasmic reticulum membrane] + phosphatidylcholine (1-16:1, 2-18:1) [endoplasmic reticulum membrane] + 0.0802208 prot_P40345 [cytoplasm] -> triglyceride (1-16:1, 2-16:1, 3-18:1) [endoplasmic reticulum membrane] + 1-acylglycerophosphocholine (16:1) [endoplasmic reticulum membrane]. PC (1-16:1, 2-18:1) diacylglycerol (1-16:1, 2-16:1) acyltransferase, ER membrane (No1), encoded by LRO1 [YNR008W].
- triglyceride (1-16:1, 2-16:1, 3-18:1) [endoplasmic reticulum membrane] + 1-acylglycerophosphocholine (18:0) [endoplasmic reticulum membrane] + 0.0802208 prot_P40345 [cytoplasm] -> diglyceride (1-16:1, 2-16:1) [endoplasmic reticulum membrane] + phosphatidylcholine (1-18:0, 2-18:1) [endoplasmic reticulum membrane]. PC (1-18:0, 2-18:1) diacylglycerol (1-16:1, 2-16:1) acyltransferase, ER membrane (reversible) (No1), encoded by LRO1 [YNR008W].
- diglyceride (1-16:1, 2-16:1) [endoplasmic reticulum membrane] + phosphatidylcholine (1-18:0, 2-18:1) [endoplasmic reticulum membrane] + 0.0802208 prot_P40345 [cytoplasm] -> triglyceride (1-16:1, 2-16:1, 3-18:1) [endoplasmic reticulum membrane] + 1-acylglycerophosphocholine (18:0) [endoplasmic reticulum membrane]. PC (1-18:0, 2-18:1) diacylglycerol (1-16:1, 2-16:1) acyltransferase, ER membrane (No1), encoded by LRO1 [YNR008W].
- triglyceride (1-16:1, 2-16:1, 3-18:1) [endoplasmic reticulum membrane] + 1-acylglycerophosphocholine (18:1) [endoplasmic reticulum membrane] + 0.0802208 prot_P40345 [cytoplasm] -> diglyceride (1-16:1, 2-16:1) [endoplasmic reticulum membrane] + phosphatidylcholine (1-18:1, 2-18:1) [endoplasmic reticulum membrane]. PC (1-18:1, 2-18:1) diacylglycerol (1-16:1, 2-16:1) acyltransferase, ER membrane (reversible) (No1), encoded by LRO1 [YNR008W].
- diglyceride (1-18:1, 2-16:1) [endoplasmic reticulum membrane] + phosphatidylcholine (1-18:1, 2-18:1) [endoplasmic reticulum membrane] + 0.0802208 prot_P40345 [cytoplasm] -> triglyceride (1-18:1, 2-16:1, 3-18:1) [endoplasmic reticulum membrane] + 1-acylglycerophosphocholine (18:1) [endoplasmic reticulum membrane]. PC (1-18:1, 2-18:1) diacylglycerol (1-18:1, 2-16:1) acyltransferase, ER membrane (No1), encoded by LRO1 [YNR008W].
- triglyceride (1-18:1, 2-16:1, 3-18:1) [endoplasmic reticulum membrane] + 1-acylglycerophosphoethanolamine (16:0) [endoplasmic reticulum membrane] + 0.0802208 prot_P40345 [cytoplasm] -> diglyceride (1-18:1, 2-16:1) [endoplasmic reticulum membrane] + phosphatidylethanolamine (1-16:0, 2-18:1) [endoplasmic reticulum membrane]. PE (1-16:0, 2-18:1) diacylglycerol (1-18:1, 2-16:1) acyltransferase, ER membrane (reversible) (No1), encoded by LRO1 [YNR008W].
- palmitoyl-CoA + diglyceride (1-18:1, 2-16:1) -> pmet_r_2374 in the endoplasmic reticulum membrane. diacylglycerol acyltransferase (1-18:1, 2-16:1, 3-16:0), ER membrane (arm), encoded by ARE1 [YCR048W] or ARE2 [YNR019W] or DGA1 [YOR245C].
- palmitoleoyl-CoA(4-) + diglyceride (1-18:1, 2-16:1) -> pmet_r_2382 in the endoplasmic reticulum membrane. diacylglycerol acyltransferase (1-18:1, 2-16:1, 3-16:1), ER membrane (arm), encoded by ARE1 [YCR048W] or ARE2 [YNR019W] or DGA1 [YOR245C].
- stearoyl-CoA + diglyceride (1-18:1, 2-16:1) -> pmet_r_2390 in the endoplasmic reticulum membrane. diacylglycerol acyltransferase (1-18:1, 2-16:1, 3-18:0), ER membrane (arm), encoded by ARE1 [YCR048W] or ARE2 [YNR019W] or DGA1 [YOR245C].
- oleoyl-CoA + diglyceride (1-18:1, 2-16:1) -> pmet_r_2398 in the endoplasmic reticulum membrane. diacylglycerol acyltransferase (1-18:1, 2-16:1, 3-18:1), ER membrane (arm), encoded by ARE1 [YCR048W] or ARE2 [YNR019W] or DGA1 [YOR245C].
- diglyceride (1-18:1, 2-16:1) [endoplasmic reticulum membrane] + phosphatidylethanolamine (1-16:0, 2-16:1) [endoplasmic reticulum membrane] + 0.0802208 prot_P40345 [cytoplasm] -> triglyceride (1-18:1, 2-16:1, 3-16:1) [endoplasmic reticulum membrane] + 1-acylglycerophosphoethanolamine (16:0) [endoplasmic reticulum membrane]. PE (1-16:0, 2-16:1) diacylglycerol (1-18:1, 2-16:1) acyltransferase, ER membrane (No1), encoded by LRO1 [YNR008W].
- triglyceride (1-18:1, 2-16:1, 3-16:1) [endoplasmic reticulum membrane] + 1-acylglycerophosphoethanolamine (16:0) [endoplasmic reticulum membrane] + 0.0802208 prot_P40345 [cytoplasm] -> diglyceride (1-18:1, 2-16:1) [endoplasmic reticulum membrane] + phosphatidylethanolamine (1-16:0, 2-16:1) [endoplasmic reticulum membrane]. PE (1-16:0, 2-16:1) diacylglycerol (1-18:1, 2-16:1) acyltransferase, ER membrane (reversible) (No1), encoded by LRO1 [YNR008W].
- diglyceride (1-18:1, 2-16:1) [endoplasmic reticulum membrane] + phosphatidylethanolamine (1-16:1, 2-16:1) [endoplasmic reticulum membrane] + 0.0802208 prot_P40345 [cytoplasm] -> triglyceride (1-18:1, 2-16:1, 3-16:1) [endoplasmic reticulum membrane] + 1-acylglycerophosphoethanolamine (16:1) [endoplasmic reticulum membrane]. PE (1-16:1, 2-16:1) diacylglycerol (1-18:1, 2-16:1) acyltransferase, ER membrane (No1), encoded by LRO1 [YNR008W].
- triglyceride (1-18:1, 2-16:1, 3-16:1) [endoplasmic reticulum membrane] + 1-acylglycerophosphoethanolamine (16:1) [endoplasmic reticulum membrane] + 0.0802208 prot_P40345 [cytoplasm] -> diglyceride (1-18:1, 2-16:1) [endoplasmic reticulum membrane] + phosphatidylethanolamine (1-16:1, 2-16:1) [endoplasmic reticulum membrane]. PE (1-16:1, 2-16:1) diacylglycerol (1-18:1, 2-16:1) acyltransferase, ER membrane (reversible) (No1), encoded by LRO1 [YNR008W].
- diglyceride (1-18:1, 2-16:1) [endoplasmic reticulum membrane] + phosphatidylethanolamine (1-18:0, 2-16:1) [endoplasmic reticulum membrane] + 0.0802208 prot_P40345 [cytoplasm] -> triglyceride (1-18:1, 2-16:1, 3-16:1) [endoplasmic reticulum membrane] + 1-acylglycerophosphoethanolamine (18:0) [endoplasmic reticulum membrane]. PE (1-18:0, 2-16:1) diacylglycerol (1-18:1, 2-16:1) acyltransferase, ER membrane (No1), encoded by LRO1 [YNR008W].
- triglyceride (1-18:1, 2-16:1, 3-16:1) [endoplasmic reticulum membrane] + 1-acylglycerophosphoethanolamine (18:0) [endoplasmic reticulum membrane] + 0.0802208 prot_P40345 [cytoplasm] -> diglyceride (1-18:1, 2-16:1) [endoplasmic reticulum membrane] + phosphatidylethanolamine (1-18:0, 2-16:1) [endoplasmic reticulum membrane]. PE (1-18:0, 2-16:1) diacylglycerol (1-18:1, 2-16:1) acyltransferase, ER membrane (reversible) (No1), encoded by LRO1 [YNR008W].
- diglyceride (1-18:1, 2-16:1) [endoplasmic reticulum membrane] + phosphatidylethanolamine (1-18:1, 2-16:1) [endoplasmic reticulum membrane] + 0.0802208 prot_P40345 [cytoplasm] -> triglyceride (1-18:1, 2-16:1, 3-16:1) [endoplasmic reticulum membrane] + 1-acylglycerophosphoethanolamine (18:1) [endoplasmic reticulum membrane]. PE (1-18:1, 2-16:1) diacylglycerol (1-18:1, 2-16:1) acyltransferase, ER membrane (No1), encoded by LRO1 [YNR008W].
- triglyceride (1-18:1, 2-16:1, 3-16:1) [endoplasmic reticulum membrane] + 1-acylglycerophosphoethanolamine (18:1) [endoplasmic reticulum membrane] + 0.0802208 prot_P40345 [cytoplasm] -> diglyceride (1-18:1, 2-16:1) [endoplasmic reticulum membrane] + phosphatidylethanolamine (1-18:1, 2-16:1) [endoplasmic reticulum membrane]. PE (1-18:1, 2-16:1) diacylglycerol (1-18:1, 2-16:1) acyltransferase, ER membrane (reversible) (No1), encoded by LRO1 [YNR008W].
- diglyceride (1-18:1, 2-16:1) [endoplasmic reticulum membrane] + phosphatidylethanolamine (1-16:0, 2-18:1) [endoplasmic reticulum membrane] + 0.0802208 prot_P40345 [cytoplasm] -> triglyceride (1-18:1, 2-16:1, 3-18:1) [endoplasmic reticulum membrane] + 1-acylglycerophosphoethanolamine (16:0) [endoplasmic reticulum membrane]. PE (1-16:0, 2-18:1) diacylglycerol (1-18:1, 2-16:1) acyltransferase, ER membrane (No1), encoded by LRO1 [YNR008W].
- triglyceride (1-18:1, 2-16:1, 3-18:1) [endoplasmic reticulum membrane] + 1-acylglycerophosphoethanolamine (16:1) [endoplasmic reticulum membrane] + 0.0802208 prot_P40345 [cytoplasm] -> diglyceride (1-18:1, 2-16:1) [endoplasmic reticulum membrane] + phosphatidylethanolamine (1-16:1, 2-18:1) [endoplasmic reticulum membrane]. PE (1-16:1, 2-18:1) diacylglycerol (1-18:1, 2-16:1) acyltransferase, ER membrane (reversible) (No1), encoded by LRO1 [YNR008W].
- diglyceride (1-18:1, 2-16:1) [endoplasmic reticulum membrane] + phosphatidylethanolamine (1-16:1, 2-18:1) [endoplasmic reticulum membrane] + 0.0802208 prot_P40345 [cytoplasm] -> triglyceride (1-18:1, 2-16:1, 3-18:1) [endoplasmic reticulum membrane] + 1-acylglycerophosphoethanolamine (16:1) [endoplasmic reticulum membrane]. PE (1-16:1, 2-18:1) diacylglycerol (1-18:1, 2-16:1) acyltransferase, ER membrane (No1), encoded by LRO1 [YNR008W].
- triglyceride (1-18:1, 2-16:1, 3-18:1) [endoplasmic reticulum membrane] + 1-acylglycerophosphoethanolamine (18:0) [endoplasmic reticulum membrane] + 0.0802208 prot_P40345 [cytoplasm] -> diglyceride (1-18:1, 2-16:1) [endoplasmic reticulum membrane] + phosphatidylethanolamine (1-18:0, 2-18:1) [endoplasmic reticulum membrane]. PE (1-18:0, 2-18:1) diacylglycerol (1-18:1, 2-16:1) acyltransferase, ER membrane (reversible) (No1), encoded by LRO1 [YNR008W].
- diglyceride (1-18:1, 2-16:1) [endoplasmic reticulum membrane] + phosphatidylethanolamine (1-18:0, 2-18:1) [endoplasmic reticulum membrane] + 0.0802208 prot_P40345 [cytoplasm] -> triglyceride (1-18:1, 2-16:1, 3-18:1) [endoplasmic reticulum membrane] + 1-acylglycerophosphoethanolamine (18:0) [endoplasmic reticulum membrane]. PE (1-18:0, 2-18:1) diacylglycerol (1-18:1, 2-16:1) acyltransferase, ER membrane (No1), encoded by LRO1 [YNR008W].
- triglyceride (1-18:1, 2-16:1, 3-18:1) [endoplasmic reticulum membrane] + 1-acylglycerophosphoethanolamine (18:1) [endoplasmic reticulum membrane] + 0.0802208 prot_P40345 [cytoplasm] -> diglyceride (1-18:1, 2-16:1) [endoplasmic reticulum membrane] + phosphatidylethanolamine (1-18:1, 2-18:1) [endoplasmic reticulum membrane]. PE (1-18:1, 2-18:1) diacylglycerol (1-18:1, 2-16:1) acyltransferase, ER membrane (reversible) (No1), encoded by LRO1 [YNR008W].
- diglyceride (1-18:1, 2-16:1) [endoplasmic reticulum membrane] + phosphatidylethanolamine (1-18:1, 2-18:1) [endoplasmic reticulum membrane] + 0.0802208 prot_P40345 [cytoplasm] -> triglyceride (1-18:1, 2-16:1, 3-18:1) [endoplasmic reticulum membrane] + 1-acylglycerophosphoethanolamine (18:1) [endoplasmic reticulum membrane]. PE (1-18:1, 2-18:1) diacylglycerol (1-18:1, 2-16:1) acyltransferase, ER membrane (No1), encoded by LRO1 [YNR008W].
- triglyceride (1-18:1, 2-16:1, 3-18:1) [endoplasmic reticulum membrane] + 1-acylglycerophosphocholine (16:0) [endoplasmic reticulum membrane] + 0.0802208 prot_P40345 [cytoplasm] -> diglyceride (1-18:1, 2-16:1) [endoplasmic reticulum membrane] + phosphatidylcholine (1-16:0, 2-18:1) [endoplasmic reticulum membrane]. PC (1-16:0, 2-18:1) diacylglycerol (1-18:1, 2-16:1) acyltransferase, ER membrane (reversible) (No1), encoded by LRO1 [YNR008W].
- diglyceride (1-18:1, 2-16:1) [endoplasmic reticulum membrane] + phosphatidylcholine (1-16:0, 2-16:1) [endoplasmic reticulum membrane] + 0.0802208 prot_P40345 [cytoplasm] -> triglyceride (1-18:1, 2-16:1, 3-16:1) [endoplasmic reticulum membrane] + 1-acylglycerophosphocholine (16:0) [endoplasmic reticulum membrane]. PC (1-16:0, 2-16:1) diacylglycerol (1-18:1, 2-16:1) acyltransferase, ER membrane (No1), encoded by LRO1 [YNR008W].
- triglyceride (1-18:1, 2-16:1, 3-16:1) [endoplasmic reticulum membrane] + 1-acylglycerophosphocholine (16:0) [endoplasmic reticulum membrane] + 0.0802208 prot_P40345 [cytoplasm] -> diglyceride (1-18:1, 2-16:1) [endoplasmic reticulum membrane] + phosphatidylcholine (1-16:0, 2-16:1) [endoplasmic reticulum membrane]. PC (1-16:0, 2-16:1) diacylglycerol (1-18:1, 2-16:1) acyltransferase, ER membrane (reversible) (No1), encoded by LRO1 [YNR008W].
- diglyceride (1-18:1, 2-16:1) [endoplasmic reticulum membrane] + phosphatidylcholine (1-16:1, 2-16:1) [endoplasmic reticulum membrane] + 0.0802208 prot_P40345 [cytoplasm] -> triglyceride (1-18:1, 2-16:1, 3-16:1) [endoplasmic reticulum membrane] + 1-acylglycerophosphocholine (16:1) [endoplasmic reticulum membrane]. PC (1-16:1, 2-16:1) diacylglycerol (1-18:1, 2-16:1) acyltransferase, ER membrane (No1), encoded by LRO1 [YNR008W].
- triglyceride (1-18:1, 2-16:1, 3-16:1) [endoplasmic reticulum membrane] + 1-acylglycerophosphocholine (16:1) [endoplasmic reticulum membrane] + 0.0802208 prot_P40345 [cytoplasm] -> diglyceride (1-18:1, 2-16:1) [endoplasmic reticulum membrane] + phosphatidylcholine (1-16:1, 2-16:1) [endoplasmic reticulum membrane]. PC (1-16:1, 2-16:1) diacylglycerol (1-18:1, 2-16:1) acyltransferase, ER membrane (reversible) (No1), encoded by LRO1 [YNR008W].
- diglyceride (1-18:1, 2-16:1) [endoplasmic reticulum membrane] + phosphatidylcholine (1-18:0, 2-16:1) [endoplasmic reticulum membrane] + 0.0802208 prot_P40345 [cytoplasm] -> triglyceride (1-18:1, 2-16:1, 3-16:1) [endoplasmic reticulum membrane] + 1-acylglycerophosphocholine (18:0) [endoplasmic reticulum membrane]. PC (1-18:0, 2-16:1) diacylglycerol (1-18:1, 2-16:1) acyltransferase, ER membrane (No1), encoded by LRO1 [YNR008W].
- triglyceride (1-18:1, 2-16:1, 3-16:1) [endoplasmic reticulum membrane] + 1-acylglycerophosphocholine (18:0) [endoplasmic reticulum membrane] + 0.0802208 prot_P40345 [cytoplasm] -> diglyceride (1-18:1, 2-16:1) [endoplasmic reticulum membrane] + phosphatidylcholine (1-18:0, 2-16:1) [endoplasmic reticulum membrane]. PC (1-18:0, 2-16:1) diacylglycerol (1-18:1, 2-16:1) acyltransferase, ER membrane (reversible) (No1), encoded by LRO1 [YNR008W].
- diglyceride (1-18:1, 2-16:1) [endoplasmic reticulum membrane] + phosphatidylcholine (1-18:1, 2-16:1) [endoplasmic reticulum membrane] + 0.0802208 prot_P40345 [cytoplasm] -> triglyceride (1-18:1, 2-16:1, 3-16:1) [endoplasmic reticulum membrane] + 1-acylglycerophosphocholine (18:1) [endoplasmic reticulum membrane]. PC (1-18:1, 2-16:1) diacylglycerol (1-18:1, 2-16:1) acyltransferase, ER membrane (No1), encoded by LRO1 [YNR008W].
- triglyceride (1-18:1, 2-16:1, 3-16:1) [endoplasmic reticulum membrane] + 1-acylglycerophosphocholine (18:1) [endoplasmic reticulum membrane] + 0.0802208 prot_P40345 [cytoplasm] -> diglyceride (1-18:1, 2-16:1) [endoplasmic reticulum membrane] + phosphatidylcholine (1-18:1, 2-16:1) [endoplasmic reticulum membrane]. PC (1-18:1, 2-16:1) diacylglycerol (1-18:1, 2-16:1) acyltransferase, ER membrane (reversible) (No1), encoded by LRO1 [YNR008W].
- diglyceride (1-18:1, 2-16:1) [endoplasmic reticulum membrane] + phosphatidylcholine (1-16:0, 2-18:1) [endoplasmic reticulum membrane] + 0.0802208 prot_P40345 [cytoplasm] -> triglyceride (1-18:1, 2-16:1, 3-18:1) [endoplasmic reticulum membrane] + 1-acylglycerophosphocholine (16:0) [endoplasmic reticulum membrane]. PC (1-16:0, 2-18:1) diacylglycerol (1-18:1, 2-16:1) acyltransferase, ER membrane (No1), encoded by LRO1 [YNR008W].
- triglyceride (1-18:1, 2-16:1, 3-18:1) [endoplasmic reticulum membrane] + 1-acylglycerophosphocholine (16:1) [endoplasmic reticulum membrane] + 0.0802208 prot_P40345 [cytoplasm] -> diglyceride (1-18:1, 2-16:1) [endoplasmic reticulum membrane] + phosphatidylcholine (1-16:1, 2-18:1) [endoplasmic reticulum membrane]. PC (1-16:1, 2-18:1) diacylglycerol (1-18:1, 2-16:1) acyltransferase, ER membrane (reversible) (No1), encoded by LRO1 [YNR008W].
- diglyceride (1-18:1, 2-16:1) [endoplasmic reticulum membrane] + phosphatidylcholine (1-16:1, 2-18:1) [endoplasmic reticulum membrane] + 0.0802208 prot_P40345 [cytoplasm] -> triglyceride (1-18:1, 2-16:1, 3-18:1) [endoplasmic reticulum membrane] + 1-acylglycerophosphocholine (16:1) [endoplasmic reticulum membrane]. PC (1-16:1, 2-18:1) diacylglycerol (1-18:1, 2-16:1) acyltransferase, ER membrane (No1), encoded by LRO1 [YNR008W].
- triglyceride (1-18:1, 2-16:1, 3-18:1) [endoplasmic reticulum membrane] + 1-acylglycerophosphocholine (18:0) [endoplasmic reticulum membrane] + 0.0802208 prot_P40345 [cytoplasm] -> diglyceride (1-18:1, 2-16:1) [endoplasmic reticulum membrane] + phosphatidylcholine (1-18:0, 2-18:1) [endoplasmic reticulum membrane]. PC (1-18:0, 2-18:1) diacylglycerol (1-18:1, 2-16:1) acyltransferase, ER membrane (reversible) (No1), encoded by LRO1 [YNR008W].
- diglyceride (1-18:1, 2-16:1) [endoplasmic reticulum membrane] + phosphatidylcholine (1-18:0, 2-18:1) [endoplasmic reticulum membrane] + 0.0802208 prot_P40345 [cytoplasm] -> triglyceride (1-18:1, 2-16:1, 3-18:1) [endoplasmic reticulum membrane] + 1-acylglycerophosphocholine (18:0) [endoplasmic reticulum membrane]. PC (1-18:0, 2-18:1) diacylglycerol (1-18:1, 2-16:1) acyltransferase, ER membrane (No1), encoded by LRO1 [YNR008W].
- triglyceride (1-18:1, 2-16:1, 3-18:1) [endoplasmic reticulum membrane] + 1-acylglycerophosphocholine (18:1) [endoplasmic reticulum membrane] + 0.0802208 prot_P40345 [cytoplasm] -> diglyceride (1-18:1, 2-16:1) [endoplasmic reticulum membrane] + phosphatidylcholine (1-18:1, 2-18:1) [endoplasmic reticulum membrane]. PC (1-18:1, 2-18:1) diacylglycerol (1-18:1, 2-16:1) acyltransferase, ER membrane (reversible) (No1), encoded by LRO1 [YNR008W].
- diglyceride (1-16:0, 2-18:1) [endoplasmic reticulum membrane] + phosphatidylcholine (1-18:1, 2-18:1) [endoplasmic reticulum membrane] + 0.0802208 prot_P40345 [cytoplasm] -> triglyceride (1-16:0, 2-18:1, 3-18:1) [endoplasmic reticulum membrane] + 1-acylglycerophosphocholine (18:1) [endoplasmic reticulum membrane]. PC (1-18:1, 2-18:1) diacylglycerol (1-16:0, 2-18:1) acyltransferase, ER membrane (No1), encoded by LRO1 [YNR008W].
- triglyceride (1-16:0, 2-18:1, 3-18:1) [endoplasmic reticulum membrane] + 1-acylglycerophosphoethanolamine (16:0) [endoplasmic reticulum membrane] + 0.0802208 prot_P40345 [cytoplasm] -> diglyceride (1-16:0, 2-18:1) [endoplasmic reticulum membrane] + phosphatidylethanolamine (1-16:0, 2-18:1) [endoplasmic reticulum membrane]. PE (1-16:0, 2-18:1) diacylglycerol (1-16:0, 2-18:1) acyltransferase, ER membrane (reversible) (No1), encoded by LRO1 [YNR008W].
- palmitoyl-CoA + diglyceride (1-16:0, 2-18:1) -> pmet_r_2369 in the endoplasmic reticulum membrane. diacylglycerol acyltransferase (1-16:0, 2-18:1, 3-16:0), ER membrane (arm), encoded by ARE1 [YCR048W] or ARE2 [YNR019W] or DGA1 [YOR245C].
- palmitoleoyl-CoA(4-) + diglyceride (1-16:0, 2-18:1) -> pmet_r_2377 in the endoplasmic reticulum membrane. diacylglycerol acyltransferase (1-16:0, 2-18:1, 3-16:1), ER membrane (arm), encoded by ARE1 [YCR048W] or ARE2 [YNR019W] or DGA1 [YOR245C].
- stearoyl-CoA + diglyceride (1-16:0, 2-18:1) -> pmet_r_2385 in the endoplasmic reticulum membrane. diacylglycerol acyltransferase (1-16:0, 2-18:1, 3-18:0), ER membrane (arm), encoded by ARE1 [YCR048W] or ARE2 [YNR019W] or DGA1 [YOR245C].
- oleoyl-CoA + diglyceride (1-16:0, 2-18:1) -> pmet_r_2393 in the endoplasmic reticulum membrane. diacylglycerol acyltransferase (1-16:0, 2-18:1, 3-18:1), ER membrane (arm), encoded by ARE1 [YCR048W] or ARE2 [YNR019W] or DGA1 [YOR245C].
- diglyceride (1-16:0, 2-18:1) [endoplasmic reticulum membrane] + phosphatidylethanolamine (1-16:0, 2-16:1) [endoplasmic reticulum membrane] + 0.0802208 prot_P40345 [cytoplasm] -> triglyceride (1-16:0, 2-18:1, 3-16:1) [endoplasmic reticulum membrane] + 1-acylglycerophosphoethanolamine (16:0) [endoplasmic reticulum membrane]. PE (1-16:0, 2-16:1) diacylglycerol (1-16:0, 2-18:1) acyltransferase, ER membrane (No1), encoded by LRO1 [YNR008W].
- triglyceride (1-16:0, 2-18:1, 3-16:1) [endoplasmic reticulum membrane] + 1-acylglycerophosphoethanolamine (16:0) [endoplasmic reticulum membrane] + 0.0802208 prot_P40345 [cytoplasm] -> diglyceride (1-16:0, 2-18:1) [endoplasmic reticulum membrane] + phosphatidylethanolamine (1-16:0, 2-16:1) [endoplasmic reticulum membrane]. PE (1-16:0, 2-16:1) diacylglycerol (1-16:0, 2-18:1) acyltransferase, ER membrane (reversible) (No1), encoded by LRO1 [YNR008W].

Subsystem: Glycerolipid metabolism